A KEGG organism pathway
Organism: Gymnodraco acuticeps (Eukaryotes > Animals > Fishes > other Teleostei) (part 2 of 3)
Projected from a reference pathway through KEGG orthologs, so not all of it need apply to this organism.

## Further reactions
* (9Z,12Z,15Z)-Octadecatrienoic acid <=> Stearidonic acid. (9Z,12Z,15Z)-Octadecatrienoic acid + Reduced acceptor + Oxygen <=> Stearidonic acid + Acceptor + 2 H2O (R07861, EC 1.14.19.-). Catalysed by acyl-CoA 6-desaturase (Delta-6 desaturase): fads2 (117538871).
* L-Aspartate <=> Oxaloacetate. L-Aspartate + 2-Oxoglutarate <=> Oxaloacetate + L-Glutamate (R00355, EC 2.6.1.1). Catalysed by aspartate aminotransferase, cytoplasmic: got1, 117549538, got1l1; aspartate aminotransferase, mitochondrial: 117533335.
* Pyruvate <=> Phosphoenolpyruvate. ATP + Pyruvate <=> ADP + Phosphoenolpyruvate (R00200, EC 2.7.1.40). Catalysed by pyruvate kinase: pkmb (117538894), pklr (117541020), pkma (117549195).
* Pyruvate <=> Acetyl-CoA. Pyruvate + CoA + NAD+ <=> Acetyl-CoA + CO2 + NADH + H+ (R00209, EC 1.2.1.104). Catalysed by pyruvate dehydrogenase E1 component subunit alpha: pdha1a (117536445), pdha1b (117539782); pyruvate dehydrogenase E1 component subunit beta: pdhb (117537198); dihydrolipoyl dehydrogenase: dldh; pyruvate dehydrogenase E2 component (dihydrolipoyllysine-residue acetyltransferase): dlat (117536836).
* Oxaloacetate <=> Phosphoenolpyruvate. GTP + Oxaloacetate <=> GDP + Phosphoenolpyruvate + CO2 (R00431, EC 4.1.1.32). Catalysed by phosphoenolpyruvate carboxykinase (GTP): pck2 (117543621), pck1 (117556368).
* Oxaloacetate <=> Phosphoenolpyruvate. ITP + Oxaloacetate <=> IDP + Phosphoenolpyruvate + CO2 (R00726, EC 4.1.1.32). Catalysed by phosphoenolpyruvate carboxykinase (GTP): pck2, pck1.
* Sinapyl alcohol <=> Syringyl lignin (R03919, EC 1.11.1.7). Catalysed by peroxiredoxin 6: 117545579, prdx6 (117555236).
* 3,4-Dihydroxy-L-phenylalanine <=> Dopamine. 3,4-Dihydroxy-L-phenylalanine <=> Dopamine + CO2 (R02080, EC 4.1.1.28). Catalysed by aromatic-L-amino-acid/L-tryptophan decarboxylase: ddc.
* Dopamine <=> 3,4-Dihydroxyphenylacetaldehyde. Dopamine + H2O + Oxygen <=> 3,4-Dihydroxyphenylacetaldehyde + Ammonia + Hydrogen peroxide (R04300, EC 1.4.3.21, 1.4.3.4). Catalysed by monoamine oxidase: maoa (117536694), si:ch211-127i16.2 (117554904); primary-amine oxidase: 117537690, aoc2 (117537694).
* L-Tyrosine <=> 3-(4-Hydroxyphenyl)pyruvate. L-Tyrosine + H2O + Oxygen <=> 3-(4-Hydroxyphenyl)pyruvate + Ammonia + Hydrogen peroxide (R00729, EC 1.4.3.2). Catalysed by L-amino-acid oxidase: 117538261, 117550024, il4i1 (117562130), 117562636.
* L-Tyrosine <=> 3,4-Dihydroxy-L-phenylalanine. L-Tyrosine + Oxygen <=> 3,4-Dihydroxy-L-phenylalanine + H2O (R00731, EC 1.14.18.1). Catalysed by tyrosinase: tyr (117534898), 117535274.
* L-Tyrosine <=> 3-(4-Hydroxyphenyl)pyruvate. L-Tyrosine + 2-Oxoglutarate <=> 3-(4-Hydroxyphenyl)pyruvate + L-Glutamate (R00734, EC 2.6.1.1, 2.6.1.5). Catalysed by tyrosine aminotransferase: tat; aspartate aminotransferase, cytoplasmic: got1, 117549538, got1l1; aspartate aminotransferase, mitochondrial: 117533335.
* L-Tyrosine <=> Tyramine. L-Tyrosine <=> Tyramine + CO2 (R00736, EC 4.1.1.28). Catalysed by aromatic-L-amino-acid/L-tryptophan decarboxylase: ddc.
* Tyramine <=> Dopamine. Tyramine + Oxygen + NADH + H+ <=> Dopamine + NAD+ + H2O (R02383, EC 1.14.18.1). Catalysed by tyrosinase: tyr, 117535274.
* L-Tyrosine <=> 3,4-Dihydroxy-L-phenylalanine. L-Tyrosine + Tetrahydrobiopterin + Oxygen <=> 3,4-Dihydroxy-L-phenylalanine + 4a-Hydroxytetrahydrobiopterin (R07212, EC 1.14.16.2). Catalysed by tyrosine 3-monooxygenase: th (117545933), th2 (117552492).
* Coniferyl alcohol <=> Guaiacyl lignin (R02596, EC 1.11.1.7). Catalysed by peroxiredoxin 6: 117545579, prdx6.
* 4-Coumaryl alcohol <=> p-Hydroxyphenyl lignin (R04007, EC 1.11.1.7). Catalysed by peroxiredoxin 6: 117545579, prdx6.
* Dimethylallyl diphosphate <=> tRNA containing 6-isopentenyladenosine. Dimethylallyl diphosphate + tRNA adenine <=> Diphosphate + tRNA containing 6-isopentenyladenosine (R01122, EC 2.5.1.75). Catalysed by tRNA dimethylallyltransferase: trit1 (117558689).
* Menaquinol <=> 2,3-Epoxymenaquinone. 2,3-Epoxymenaquinone + Gla protein + H2O <=> Menaquinol + Gla protein precursor + CO2 + Oxygen (R09991, EC 4.1.1.90). Catalysed by vitamin K-dependent gamma-carboxylase: ggcx (117558143).
* Menaquinone <=> 2,3-Epoxymenaquinone. 2,3-Epoxymenaquinone + Dithiothreitol <=> Menaquinone + Oxidized dithiothreitol + H2O (R09992, EC 1.17.4.4). Catalysed by vitamin-K-epoxide reductase (warfarin-sensitive): vkorc1 (117544946), vkorc1l1 (117557292).
* Phylloquinone <=> Vitamin K1 epoxide. Phylloquinone + Oxidized dithiothreitol + H2O <=> Vitamin K1 epoxide + Dithiothreitol (R03511, EC 1.17.4.4). Catalysed by vitamin-K-epoxide reductase (warfarin-sensitive): vkorc1, vkorc1l1.
* Phylloquinol <=> Vitamin K1 epoxide. Gla protein + Vitamin K1 epoxide + H2O <=> Gla protein precursor + Phylloquinol + CO2 + Oxygen (R05144, EC 4.1.1.90). Catalysed by vitamin K-dependent gamma-carboxylase: ggcx.
* L-Histidine <=> Histamine. L-Histidine <=> Histamine + CO2 (R01167, EC 4.1.1.22). Catalysed by histidine decarboxylase: hdc (117549288).
* 2-Oxoglutarate <=> Succinyl-CoA. 2-Oxoglutarate + CoA + NAD+ <=> Succinyl-CoA + CO2 + NADH + H+ (R08549, EC 1.2.1.105). Catalysed by 2-oxoglutarate dehydrogenase E1 component: ogdha (117535000), ogdhl (117538257), ogdhb (117551295); dihydrolipoyl dehydrogenase: dldh; 2-oxoglutarate dehydrogenase E2 component (dihydrolipoamide succinyltransferase): 117533813, dlst (117550069).
* L-Glutamate <=> L-Glutamyl 5-phosphate. ATP + L-Glutamate <=> ADP + L-Glutamyl 5-phosphate (R00239, EC 2.7.2.11). Catalysed by delta-1-pyrroline-5-carboxylate synthetase: aldh18a1 (117543129), 117562661.
* Uroporphyrinogen I <=> Coproporphyrinogen I. Uroporphyrinogen I <=> Coproporphyrinogen I + 4 CO2 (R04972, EC 4.1.1.37). Catalysed by uroporphyrinogen decarboxylase: urod.
* Coproporphyrinogen III <=> Coproporphyrin III. Coproporphyrinogen III + 3 Oxygen <=> Coproporphyrin III + 3 Hydrogen peroxide (R04178, EC 1.3.3.15). Catalysed by protoporphyrinogen/coproporphyrinogen III oxidase: ppox.
* Heme <=> Biliverdin. Heme + 3 [Reduced NADPH---hemoprotein reductase] + 3 Oxygen <=> Biliverdin + CO + Fe2+ + 3 [Oxidized NADPH---hemoprotein reductase] + 3 H2O (R00311, EC 1.14.14.18). Catalysed by heme oxygenase 1: 117538013, hmox1a (117550332); heme oxygenase 2: hmox2b (117548358), hmox2a (117561763).
* Heme <=> Heme O. Heme + H2O + trans,trans-Farnesyl diphosphate <=> Heme O + Diphosphate (R07411, EC 2.5.1.141). Catalysed by heme o synthase: cox10 (117547419).
* Heme O <=> Heme A. Heme O + H2O + 2 Acceptor <=> Heme A + 2 Reduced acceptor (R07412, EC 1.17.99.9). Catalysed by heme a synthase: cox15 (117538198).
* 3-Phospho-D-glycerate <=> 3-Phospho-D-glyceroyl phosphate. ATP + 3-Phospho-D-glycerate <=> ADP + 3-Phospho-D-glyceroyl phosphate (R01512, EC 2.7.2.3). Catalysed by phosphoglycerate kinase: pgk1 (117554579).
* 3-Phospho-D-glycerate <=> 3-Phosphonooxypyruvate. 3-Phospho-D-glycerate + NAD+ <=> 3-Phosphonooxypyruvate + NADH + H+ (R01513, EC 1.1.1.95). Catalysed by D-3-phosphoglycerate dehydrogenase / 2-oxoglutarate reductase: phgdh (117544295).
* L-Serine <=> Pyruvate. L-Serine <=> Pyruvate + Ammonia (R00220, EC 4.3.1.17, 4.3.1.19). Catalysed by threonine dehydratase: 117551679; L-serine/L-threonine ammonia-lyase: 117543852, sdsl (117558527).
* L-Serine <=> O-Phospho-L-serine. O-Phospho-L-serine + H2O <=> L-Serine + Orthophosphate (R00582, EC 3.1.3.3). Catalysed by phosphoserine phosphatase: psph (117552206).
* O-Phospho-L-serine <=> 3-Phosphonooxypyruvate. O-Phospho-L-serine + 2-Oxoglutarate <=> 3-Phosphonooxypyruvate + L-Glutamate (R04173, EC 2.6.1.52). Catalysed by phosphoserine aminotransferase: psat1 (117560939).
* L-Serine <=> L-Cysteine. L-Serine + Hydrogen sulfide <=> L-Cysteine + H2O (R00891, EC 4.2.1.22). Catalysed by cystathionine beta-synthase: cbsa (117546673), cbsb (117556851).
* L-Serine <=> L-Cystathionine. L-Serine + L-Homocysteine <=> L-Cystathionine + H2O (R01290, EC 4.2.1.22). Catalysed by cystathionine beta-synthase: cbsa, cbsb.
* L-Cystathionine <=> L-Cysteine. L-Cystathionine + H2O <=> L-Cysteine + Ammonia + 2-Oxobutanoate (R01001, EC 4.4.1.1). Catalysed by cystathionine gamma-lyase: 117555131.
* L-Cystathionine <=> L-Homocysteine. L-Cystathionine + H2O <=> L-Homocysteine + Ammonia + Pyruvate (R01286, EC 4.4.1.13). Catalysed by kynurenine---oxoglutarate transaminase / cysteine-S-conjugate beta-lyase / glutamine---phenylpyruvate transaminase: kyat1 (117533095), 117559060.
* L-Homocysteine <=> L-Methionine. 5-Methyltetrahydrofolate + L-Homocysteine <=> Tetrahydrofolate + L-Methionine (R00946, EC 2.1.1.13). Catalysed by 5-methyltetrahydrofolate--homocysteine methyltransferase: mtr (117545192).
* 2-Oxo-5-methylthiopentanoic acid <=> Homomethionine. 2-Oxo-5-methylthiopentanoic acid + L-Amino acid <=> Homomethionine + 2-Oxo acid (R08622, EC 2.6.1.-). Catalysed by branched-chain amino acid aminotransferase: bcat2.
* L-Homocysteine <=> L-Methionine. Betaine + L-Homocysteine <=> N,N-Dimethylglycine + L-Methionine (R02821, EC 2.1.1.5). Catalysed by betaine-homocysteine S-methyltransferase: 117536708, 117560599, 117560604, 117561495.
* D-Glycerate <=> 2-Phospho-D-glycerate. D-Glycerate + ATP <=> 2-Phospho-D-glycerate + ADP (R08572, EC 2.7.1.165). Catalysed by glycerate 2-kinase: glyctk (117548054).
* 2-Phospho-D-glycerate <=> Phosphoenolpyruvate. 2-Phospho-D-glycerate <=> Phosphoenolpyruvate + H2O (R00658, EC 4.2.1.11). Catalysed by enolase 1/2/3: eno1a (117541917), 117545362, eno2 (117545373), eno1b (117548151), 117551816; enolase 4: eno4 (117545297).
* 2-Phospho-D-glycerate <=> 3-Phospho-D-glycerate (R01518, EC 5.4.2.11). Catalysed by 2,3-bisphosphoglycerate-dependent phosphoglycerate mutase: 117538194, pgam2 (117554764), pgam1b (117561680); bisphosphoglycerate/phosphoglycerate mutase: bpgm (117547903).
* Ammonia <=> L-Glutamine. L-Glutamine + H2O <=> L-Glutamate + Ammonia (R00256, EC 3.5.1.2, 6.3.5.5). Catalysed by glutaminase: gls2b (117539524), glsb (117549476); carbamoyl-phosphate synthase / aspartate carbamoyltransferase / dihydroorotase: cad.
* L-Proline <=> (S)-1-Pyrroline-5-carboxylate. L-Proline + NAD+ <=> (S)-1-Pyrroline-5-carboxylate + NADH + H+ (R01248, EC 1.5.1.2). Catalysed by pyrroline-5-carboxylate reductase: pycr1a (117548540), pycr3 (117560516), pycr1b (117561776).
* L-Proline <=> (S)-1-Pyrroline-5-carboxylate. L-Proline + NADP+ <=> (S)-1-Pyrroline-5-carboxylate + NADPH + H+ (R01251, EC 1.5.1.2). Catalysed by pyrroline-5-carboxylate reductase: pycr1a, pycr3, pycr1b.
* L-Proline <=> (S)-1-Pyrroline-5-carboxylate. L-Proline + Quinone <=> (S)-1-Pyrroline-5-carboxylate + Hydroquinone (R01253, EC 1.5.5.2). Catalysed by proline dehydrogenase: prodha (117541401), prodhb (117552041).
* ATP + Glycerol <=> ADP + sn-Glycerol 3-phosphate (R00847, EC 2.7.1.30). Catalysed by glycerol kinase: 117546713, 117547587.
* ATP + Glycerone <=> ADP + Glycerone phosphate (R01011, EC 2.7.1.29). Catalysed by triose/dihydroxyacetone kinase / FAD-AMP lyase (cyclizing): tkfc (117546030).
* ADP <=> ATP. ATP + H2O <=> ADP + Orthophosphate (R00086, EC 3.6.1.15, 3.6.1.5). Catalysed by apyrase: entpd3 (117537467), entpd1 (117543993); nucleoside-triphosphatase: ntpcr (117562700).
* ATP + 1-Acylglycerol <=> ADP + 1-Acyl-sn-glycerol 3-phosphate (R02757, EC 2.7.1.94). Catalysed by acylglycerol kinase: agk (117550812).
* Links 1-Acylglycerol and Glycerol. 1-Acylglycerol + H2O <=> Glycerol + Fatty acid (R01351, EC 3.1.1.23). Catalysed by acylglycerol lipase: mgll (117541999); abhydrolase domain-containing protein 16A: abhd16a (117549578).
* Links Glycerol and D-Glyceraldehyde. Glycerol + NAD+ <=> D-Glyceraldehyde + NADH + H+ (R01036, EC 1.1.1.21). Catalysed by aldehyde reductase: akr1b1.2 (117558239).
* Links D-Glyceraldehyde and D-Glycerate. D-Glyceraldehyde + NAD+ + H2O <=> D-Glycerate + NADH + H+ (R01752, EC 1.2.1.3). Catalysed by aldehyde dehydrogenase (NAD+): aldh3a2b, 117554272, aldh16a1, 117562182, 117562187; aldehyde dehydrogenase family 9 member A1: aldh9a1b, aldh9a1a.1; aldehyde dehydrogenase family 7 member A1: aldh7a1.
* Links Glycerol and Triacylglycerol. Glycerol + Fatty acid <=> Triacylglycerol (R01350, EC 3.1.1.34). Catalysed by lipoprotein lipase: lpla (117541117), lpl2a (117541127).
* Links Triacylglycerol and 1,2-Diacyl-sn-glycerol. Triacylglycerol + H2O <=> 1,2-Diacyl-sn-glycerol + Fatty acid (R02250, EC 3.1.1.3). Catalysed by bile salt-stimulated lipase: 117536914, 117538300, 117539965, 117539966, 117539973, 117539974, cel.2 (117539978); patatin-like phospholipase domain-containing protein 3: pnpla3 (117547135); pancreatic lipase-related protein 1: 117552598; patatin-like phospholipase domain-containing protein 2: pnpla2 (117538853), 117542092; hepatic triacylglycerol lipase: lipca (117533266); endothelial lipase: lipg (117561177).
* 1,2-Diacyl-sn-glycerol <=> Phosphatidate. Phosphatidate + H2O <=> 1,2-Diacyl-sn-glycerol + Orthophosphate (R02239, EC 3.1.3.4). Catalysed by phospholipid phosphatase: plpp2a (117540521), 117545544, ppap2d (117548787), plpp2b (117550941), plpp1a (117554932), plpp3 (117555075), 117558555; phosphatidate phosphatase LPIN: zgc:123305 (117533409), si:ch73-21k16.1 (117538576), lpin2 (117541746), 117544680, 117556698; diacylglycerol diphosphate phosphatase / phosphatidate phosphatase: 117552578, plpp5 (117561062), plpp4 (117562967).
* Phosphatidylserine <=> Phosphatidylethanolamine. Phosphatidylserine <=> Phosphatidylethanolamine + CO2 (R02055, EC 4.1.1.65). Catalysed by phosphatidylserine decarboxylase: pisd (117534543).
* Phosphatidylethanolamine <=> Phosphatidate. Phosphatidylethanolamine + H2O <=> Ethanolamine + Phosphatidate (R02051, EC 3.1.4.4). Catalysed by phospholipase D1/2: pld2 (117534079), pld1b (117539757), pld1a (117558837); phospholipase D3/4: 117550032, pld7 (117554703), pld3 (117555633).
* Phosphatidate <=> CDP-diacylglycerol. CTP + Phosphatidate <=> Diphosphate + CDP-diacylglycerol (R01799, EC 2.7.7.41). Catalysed by phosphatidate cytidylyltransferase: cds1 (117546482), cds2 (117553131).
* Phosphatidylcholine <=> Phosphatidate. Phosphatidylcholine + H2O <=> Phosphatidate + Choline (R01310, EC 3.1.4.4). Catalysed by phospholipase D1/2: pld2, pld1b, pld1a; phospholipase D3/4: 117550032, pld7, pld3.
* Phosphatidate <=> 1-Acyl-sn-glycerol 3-phosphate. Phosphatidate + CoA <=> 1-Acyl-sn-glycerol 3-phosphate + Acyl-CoA (R02241, EC 2.3.1.51). Catalysed by lysophosphatidate acyltransferase: agpat2 (117561462); lysocardiolipin and lysophospholipid acyltransferase: lclat1 (117550756); lysophospholipid acyltransferase 1/2: mboat1 (117541435), mboat2a (117549982); lysophosphatidic acid acyltransferase / lysophosphatidylinositol acyltransferase: agpat4 (117536825), agpat3 (117560122); lysophosphatidiate acyltransferase: agpat5 (117536768).
* 1,2-Diacyl-sn-glycerol <=> Phosphatidate. ATP + 1,2-Diacyl-sn-glycerol <=> ADP + Phosphatidate (R02240, EC 2.7.1.107). Catalysed by diacylglycerol kinase (ATP): 117532434, 117532908, dgkab (117534202), dgkg (117538102), 117539349, si:dkey-172j4.3 (117541517), dgkb (117543274), 117546175, 117548467, dgki (117552425), dgke (117562516).
* Links Triacylglycerol and 1,2-Diacyl-sn-glycerol. Triacylglycerol + CoA <=> 1,2-Diacyl-sn-glycerol + Acyl-CoA (R02251, EC 2.3.1.20). Catalysed by diacylglycerol O-acyltransferase 1: 117542601, dgat1b (117554072).
* Phosphatidylcholine <=> (9Z,12Z,15Z)-Octadecatrienoic acid. Phosphatidylcholine + H2O <=> 1-Acyl-sn-glycero-3-phosphocholine + (9Z,12Z,15Z)-Octadecatrienoic acid (R07859, EC 3.1.1.4). Catalysed by secretory phospholipase A2: proca1 (117540382), pla2g12b (117542199), pla2g1b (117543964), zgc:92162 (117548337), pla2g3 (117551255), 117554923, 117554926, 117554927, pla2g12a (117555362), 117562495; phospholipase B1, membrane-associated: 117548758, plb1 (117553146), si:dkey-177p2.18 (117558855); cytosolic phospholipase A2: pla2g4ab (117542413); HRAS-like suppressor 3: 117543545, 117558897.
* Phosphatidylcholine <=> (9Z,12Z,15Z)-Octadecatrienoic acid. Phosphatidylcholine + H2O <=> 2-Acyl-sn-glycero-3-phosphocholine + (9Z,12Z,15Z)-Octadecatrienoic acid (R07860, EC 3.1.1.32). Catalysed by HRAS-like suppressor 3: 117543545, 117558897.
* Phosphatidylethanolamine <=> 1,2-Diacyl-sn-glycerol. Phosphatidylethanolamine + H2O <=> 1,2-Diacyl-sn-glycerol + Ethanolamine phosphate (R02052, EC 3.1.4.62). Catalysed by ceramide phosphoethanolamine synthase / phosphatidylethanolamine phospholipase C: 117536804, 117543316.
* Phosphatidylethanolamine <=> Phosphatidyl-N-methylethanolamine. S-Adenosyl-L-methionine + Phosphatidylethanolamine <=> S-Adenosyl-L-homocysteine + Phosphatidyl-N-methylethanolamine (R02056, EC 2.1.1.17). Catalysed by phosphatidylethanolamine/phosphatidyl-N-methylethanolamine N-methyltransferase: pemt (117537069).
* Phosphatidyl-N-methylethanolamine <=> Phosphatidyl-N-dimethylethanolamine. S-Adenosyl-L-methionine + Phosphatidyl-N-methylethanolamine <=> S-Adenosyl-L-homocysteine + Phosphatidyl-N-dimethylethanolamine (R03424, EC 2.1.1.71). Catalysed by phosphatidylethanolamine/phosphatidyl-N-methylethanolamine N-methyltransferase: pemt.
* Phosphatidyl-N-dimethylethanolamine <=> Phosphatidylcholine. S-Adenosyl-L-methionine + Phosphatidyl-N-dimethylethanolamine <=> S-Adenosyl-L-homocysteine + Phosphatidylcholine (R01320, EC 2.1.1.71). Catalysed by phosphatidylethanolamine/phosphatidyl-N-methylethanolamine N-methyltransferase: pemt.
* Phosphatidylethanolamine <=> 1,2-Diacyl-sn-glycerol. CDP-ethanolamine + 1,2-Diacyl-sn-glycerol <=> CMP + Phosphatidylethanolamine (R02057, EC 2.7.8.1). Catalysed by ethanolaminephosphotransferase: selenoi (117554220); choline/ethanolamine phosphotransferase: cept1b (117555655).
* Phosphatidylserine <=> Phosphatidylethanolamine. Phosphatidylethanolamine + L-Serine <=> Phosphatidylserine + Ethanolamine (R07376, EC 2.7.8.29). Catalysed by phosphatidylserine synthase 2: ptdss2 (117559390).
* ADP <=> ATP. ATP + NDP <=> ADP + Nucleoside triphosphate (R00331, EC 2.7.4.6). Catalysed by nucleoside-diphosphate kinase: nme6 (117533747), 117540287, nme3 (117544112), nme4 (117544153), 117549106, nme7 (117561560); adenylate/nucleoside-diphosphate kinase: ak9 (117537510).
* L-Ornithine <=> L-Glutamate 5-semialdehyde. L-Ornithine + 2-Oxoglutarate <=> L-Glutamate 5-semialdehyde + L-Glutamate (R00667, EC 2.6.1.13). Catalysed by ornithine--oxo-acid transaminase: oat (117543808).
* L-Glutamate 5-semialdehyde <=> L-Glutamyl 5-phosphate. L-Glutamate 5-semialdehyde + Orthophosphate + NADP+ <=> L-Glutamyl 5-phosphate + NADPH + H+ (R03313, EC 1.2.1.41). Catalysed by delta-1-pyrroline-5-carboxylate synthetase: aldh18a1, 117562661.
* L-Ornithine <=> Putrescine. L-Ornithine <=> Putrescine + CO2 (R00670, EC 4.1.1.17). Catalysed by ornithine decarboxylase: 117539410.
* N-Methylputrescine <=> 1-Methylpyrrolinium. N-Methylputrescine + Oxygen + H+ <=> 1-Methylpyrrolinium + Hydrogen peroxide + Ammonia (R04027, EC 1.4.3.21). Catalysed by primary-amine oxidase: 117537690, aoc2.
* S-Adenosylmethioninamine + Putrescine <=> Spermidine. S-Adenosylmethioninamine + Putrescine <=> 5'-Methylthioadenosine + Spermidine (R01920, EC 2.5.1.16). Catalysed by spermidine synthase: srm (117541821).
* sn-Glycerol 3-phosphate <=> Glycerone phosphate. sn-Glycerol 3-phosphate + NAD+ <=> Glycerone phosphate + NADH + H+ (R00842, EC 1.1.1.8). Catalysed by glycerol-3-phosphate dehydrogenase (NAD+): 117543009.
* sn-Glycerol 3-phosphate <=> Glycerone phosphate. sn-Glycerol 3-phosphate + FAD <=> Glycerone phosphate + FADH2 (R00848, EC 1.1.5.3). Catalysed by glycerol-3-phosphate dehydrogenase: gpd2 (117539361).
* sn-Glycerol 3-phosphate <=> 1-Acyl-sn-glycerol 3-phosphate. sn-Glycerol 3-phosphate + Acyl-CoA <=> 1-Acyl-sn-glycerol 3-phosphate + CoA (R00851, EC 2.3.1.15). Catalysed by glycerol-3-phosphate O-acyltransferase 1/2: gpam (117543073), gpat2 (117560902); glycerol-3-phosphate O-acyltransferase 3/4: 117558118, agpat9l (117560243), 117561001.
* D-Ribulose 5-phosphate <=> D-Xylulose 5-phosphate (R01529, EC 5.1.3.1). Catalysed by ribulose-phosphate 3-epimerase: rpe (117544301).
* 4-Hydroxy-3-polyprenylbenzoate <=> 3,4-Dihydroxy-5-polyprenylbenzoate. 4-Hydroxy-3-polyprenylbenzoate + 2 Reduced [2Fe-2S] ferredoxin + Oxygen + 2 H+ <=> 3,4-Dihydroxy-5-polyprenylbenzoate + 2 Oxidized [2Fe-2S] ferredoxin + H2O (R08770, EC 1.14.15.45). Catalysed by 4-hydroxy-3-polyprenylbenzoate 5-hydroxylase / 2-methoxy-6-polyprenylphenol 4-hydroxylase: coq6 (117550209).
* 3,4-Dihydroxy-5-polyprenylbenzoate <=> 3-Methoxy-4-hydroxy-5-polyprenylbenzoate. 3,4-Dihydroxy-5-polyprenylbenzoate + S-Adenosyl-L-methionine <=> 3-Methoxy-4-hydroxy-5-polyprenylbenzoate + S-Adenosyl-L-homocysteine (R08771, EC 2.1.1.114). Catalysed by polyprenyldihydroxybenzoate methyltransferase / 3-demethylubiquinol 3-O-methyltransferase: coq3 (117554768).
* 3-Methoxy-4-hydroxy-5-polyprenylbenzoate <=> 2-Polyprenyl-6-methoxyphenol. 3-Methoxy-4-hydroxy-5-polyprenylbenzoate <=> 2-Polyprenyl-6-methoxyphenol + CO2 (R08772, EC 4.1.1.130). Catalysed by 4-hydroxy-3-methoxy-5-polyprenylbenzoate decarboxylase: coq4 (117538207).
* 2-Polyprenyl-6-methoxyphenol <=> 2-Polyprenyl-6-methoxy-1,4-benzoquinone. 2-Polyprenyl-6-methoxyphenol + Oxygen <=> 2-Polyprenyl-6-methoxy-1,4-benzoquinone + H2O (R08773, EC 1.14.13.-). Catalysed by 4-hydroxy-3-polyprenylbenzoate 5-hydroxylase / 2-methoxy-6-polyprenylphenol 4-hydroxylase: coq6.
* 2-Polyprenyl-6-methoxy-1,4-benzoquinone <=> 2-Polyprenyl-3-methyl-6-methoxy-1,4-benzoquinone. 2-Polyprenyl-6-methoxy-1,4-benzoquinone + S-Adenosyl-L-methionine <=> 2-Polyprenyl-3-methyl-6-methoxy-1,4-benzoquinone + S-Adenosyl-L-homocysteine (R08774). Catalysed by 2-methoxy-6-polyprenyl-1,4-benzoquinol methylase: coq5.
* 2-Polyprenyl-3-methyl-6-methoxy-1,4-benzoquinone <=> 2-Polyprenyl-3-methyl-5-hydroxy-6-methoxy-1,4-benzoquinone. 2-Polyprenyl-3-methyl-6-methoxy-1,4-benzoquinone + Reduced acceptor + Oxygen <=> 2-Polyprenyl-3-methyl-5-hydroxy-6-methoxy-1,4-benzoquinone + Acceptor + H2O (R08775, EC 1.14.13.-). Catalysed by 3-demethoxyubiquinol 3-hydroxylase: coq7.
* 2-Polyprenyl-3-methyl-5-hydroxy-6-methoxy-1,4-benzoquinone <=> Ubiquinone. 2-Polyprenyl-3-methyl-5-hydroxy-6-methoxy-1,4-benzoquinone + S-Adenosyl-L-methionine <=> Ubiquinone + S-Adenosyl-L-homocysteine (R08781, EC 2.1.1.64). Catalysed by polyprenyldihydroxybenzoate methyltransferase / 3-demethylubiquinol 3-O-methyltransferase: coq3.
* 2-Polyprenyl-3-methyl-6-methoxy-1,4-benzoquinone <=> 2-Polyprenyl-3-methyl-5-hydroxy-6-methoxy-1,4-benzoquinone. 2-Polyprenyl-3-methyl-6-methoxy-1,4-benzoquinone + NADH + Oxygen <=> 2-Polyprenyl-3-methyl-5-hydroxy-6-methoxy-1,4-benzoquinone + NAD+ + H2O (R13408, EC 1.14.13.253). Catalysed by 3-demethoxyubiquinone 3-hydroxylase (NADH): coq7.
* D-Fructose 6-phosphate <=> D-Fructose 1,6-bisphosphate. ATP + D-Fructose 6-phosphate <=> ADP + D-Fructose 1,6-bisphosphate (R00756, EC 2.7.1.11). Catalysed by 6-phosphofructokinase 1: 117542028, pfkpa (117550225), pfkmb (117551163), pfkla (117556798).
* D-Fructose 1,6-bisphosphate <=> Glycerone phosphate + D-Glyceraldehyde 3-phosphate (R01068, EC 4.1.2.13). Catalysed by fructose-bisphosphate aldolase, class I: aldocb (117535605), aldoca (117540409), aldoab (117545050), aldob (117555869).
* D-Glyceraldehyde 3-phosphate <=> Glycerone phosphate (R01015, EC 5.3.1.1). Catalysed by triosephosphate isomerase (TIM): tpi1a (117545374), tpi1b (117551823).
* D-Glyceraldehyde 3-phosphate <=> 3-Phospho-D-glyceroyl phosphate. D-Glyceraldehyde 3-phosphate + Orthophosphate + NAD+ <=> 3-Phospho-D-glyceroyl phosphate + NADH + H+ (R01061, EC 1.2.1.12). Catalysed by glyceraldehyde 3-phosphate dehydrogenase (phosphorylating): 117545359, gapdh (117548006); glyceraldehyde-3-phosphate dehydrogenase (phosphorylating), spermatogenic: gapdhs (117540797).
* D-Glyceraldehyde 3-phosphate + D-Fructose 6-phosphate <=> D-Erythrose 4-phosphate + D-Xylulose 5-phosphate. D-Fructose 6-phosphate + D-Glyceraldehyde 3-phosphate <=> D-Erythrose 4-phosphate + D-Xylulose 5-phosphate (R01067, EC 2.2.1.1). Catalysed by transketolase: tktb (117545984).
* D-Glyceraldehyde 3-phosphate + Sedoheptulose 7-phosphate <=> D-Xylulose 5-phosphate + D-Ribose 5-phosphate. Sedoheptulose 7-phosphate + D-Glyceraldehyde 3-phosphate <=> D-Ribose 5-phosphate + D-Xylulose 5-phosphate (R01641, EC 2.2.1.1). Catalysed by transketolase: tktb.
* D-Ribose 5-phosphate <=> 5-Phospho-alpha-D-ribose 1-diphosphate. ATP + D-Ribose 5-phosphate <=> AMP + 5-Phospho-alpha-D-ribose 1-diphosphate (R01049, EC 2.7.6.1). Catalysed by ribose-phosphate pyrophosphokinase: 117546640, prps1b (117556993).
* D-Ribose 5-phosphate <=> D-Ribulose 5-phosphate (R01056, EC 5.3.1.6). Catalysed by ribose 5-phosphate isomerase A: rpia (117558865).
* D-Glyceraldehyde 3-phosphate + Sedoheptulose 7-phosphate <=> D-Erythrose 4-phosphate + D-Fructose 6-phosphate. Sedoheptulose 7-phosphate + D-Glyceraldehyde 3-phosphate <=> D-Erythrose 4-phosphate + D-Fructose 6-phosphate (R08575, EC 2.2.1.2). Catalysed by transaldolase: taldo1 (117549276).
* D-Fructose 6-phosphate <=> D-Fructose 1,6-bisphosphate. D-Fructose 1,6-bisphosphate + H2O <=> D-Fructose 6-phosphate + Orthophosphate (R00762, EC 3.1.3.11). Catalysed by fructose-1,6-bisphosphatase I: 117546458, fbp2 (117546479), fbp1b (117561484).
* L-2-Aminoadipate <=> 2-Oxoadipate. L-2-Aminoadipate + 2-Oxoglutarate <=> 2-Oxoadipate + L-Glutamate (R01939, EC 2.6.1.39). Catalysed by kynurenine/2-aminoadipate aminotransferase: aadat (117555521).

The pathway described above: Biosynthesis of secondary metabolites - Gymnodraco acuticeps
KEGG pathway gacu01110
